One subsystem of TRUNC_070 (petemeng/metagenomics-best-practices), a genome-scale metabolic model of an organism or community that the file does not name: 7 reactions and 2 genes.

1. Acetate:CoA ligase (AMP-forming), EC 6.2.1.1
   ATP + CoA + Acetate → H+ + AMP + PPi + Acetyl-CoA  (cytosol)

2. ATP:acetate adenylyltransferase, EC 6.2.1.1
   ATP + Acetate → PPi + Acetyl adenylate  (cytosol)

3. acetyl adenylate:CoA acetyltransferase, EC 6.2.1.1
   CoA + Acetyl adenylate → H+ + AMP + Acetyl-CoA  (cytosol)

4. Formate:tetrahydrofolate ligase (ADP-forming), EC 6.3.4.3
   ATP + Formate + Tetrahydrofolate → ADP + Phosphate + 10-Formyltetrahydrofolate  (cytosol)

5. 5,10-Methenyltetrahydrofolate 5-hydrolase(decyclizing), EC 3.5.4.9
   H2O + 5-10-Methenyltetrahydrofolate ⇌ H+ + 10-Formyltetrahydrofolate  (cytosol)
   Genes: TRUNC_070__k141_31077_36

6. glycine synthase, EC 1.4.4.2
   NAD + Glycine + Tetrahydrofolate → CO2 + NH3 + NADH + 5-10-Methylenetetrahydrofolate  (cytosol)
   Genes: TRUNC_070__k141_21507_101

7. 5,10-methylenetetrahydrofolate:NADP+ oxidoreductase, EC 1.5.1.5
   NADP + 5-10-Methylenetetrahydrofolate ⇌ NADPH + 5-10-Methenyltetrahydrofolate  (cytosol)
   Genes: TRUNC_070__k141_31077_36

Subsystem: reductive glycine pathway of autotrophic CO2 fixation